D-arabinose degradation I in an organism or community that the file does not name
Subsystem of UTI89 (AuReMe/MeneVal), a genome-scale metabolic model of an organism or community that the file does not name. It holds 4 reactions and 5 genes.

- D-Arabinose <=> D-ribulose in the cytosol. L-fucose isomerase, encoded by UTI89_C3174.
- D-ribulose + ATP => H+ + D-ribulose 1-phosphate + ADP in the cytosol. L-fuculokinase, encoded by UTI89_C3175.
- D-ribulose 1-phosphate => glycolaldehyde + glycerone phosphate in the cytosol. hypothetical aldolase class II protein YgbL, encoded by (UTI89_C3104) or (UTI89_C3171).
- glycolaldehyde + H2O + NAD+ => glycolate + NADH + 2 H+ in the cytosol. glycolaldehyde:NAD+ oxidoreductase, encoded by UTI89_C1637.

Genes: UTI89_C3104, UTI89_C3171, UTI89_C3174, UTI89_C3175, UTI89_C1637